Cardiolipin Biosynthesis CL(8:0/11:0/12:0/i-12:0) (SMP0226403)

Organism: Homo sapiens
Category: Metabolite Pathway / Metabolic

Description
Cardiolipin (CL) is an important component of the inner mitochondrial membrane where it constitutes about 20% of the total lipid composition. It is essential for the optimal function of numerous enzymes that are involved in mitochondrial energy metabolism (Wikipedia). Cardiolipin biosynthesis occurs mainly in the mitochondria, but there also exists an alternative synthesis route for CDP-diacylglycerol that takes place in the endoplasmic reticulum. This second route may supplement this pathway. All membrane-localized enzymes are coloured dark green in the image. First, dihydroxyacetone phosphate (or glycerone phosphate) from glycolysis is used by the cytosolic enzyme glycerol-3-phosphate dehydrogenase [NAD(+)] to synthesize sn-glycerol 3-phosphate. Second, the mitochondrial outer membrane enzyme glycerol-3-phosphate acyltransferase esterifies an acyl-group to the sn-1 position of sn-glycerol 3-phosphate to form 1-acyl-sn-glycerol 3-phosphate (lysophosphatidic acid or LPA). Third, the enzyme 1-acyl-sn-glycerol-3-phosphate acyltransferase converts LPA into phosphatidic acid (PA or 1,2-diacyl-sn-glycerol 3-phosphate) by esterifying an acyl-group to the sn-2 position of the glycerol backbone. PA is then transferred to the inner mitochondrial membrane to continue cardiolipin synthesis. Fourth, magnesium-dependent phosphatidate cytidylyltransferase catalyzes the conversion of PA into CDP-diacylglycerol. Fifth, CDP-diacylglycerol--glycerol-3-phosphate 3-phosphatidyltransferase synthesizes phosphatidylglycerophosphate (PGP). Sixth, phosphatidylglycerophosphatase and protein-tyrosine phosphatase dephosphorylates PGP to form phosphatidylglycerol (PG). Last, cardiolipin synthase catalyzes the synthesis of cardiolipin by transferring a phosphatidyl group from a second CDP-diacylglycerol to PG. It requires a divalent metal cation cofactor.

Proteins
Glycerol-3-phosphate dehydrogenase [NAD(+)], cytoplasmic (GPD1, P21695); 1-Acyl-sn-glycerol-3-phosphate acyltransferase epsilon (AGPAT5, Q9NUQ2); Phosphatidate cytidylyltransferase 2 (CDS2, O95674); CDP-diacylglycerol--glycerol-3-phosphate 3-phosphatidyltransferase, mitochondrial (PGS1, Q32NB8); Phosphatidylglycerophosphatase and protein-tyrosine phosphatase 1 (PTPMT1, Q8WUK0); Cardiolipin synthase (CRLS1, Q9UJA2); Glycerol-3-phosphate acyltransferase

Genes in the diagram
GPAM

Metabolites
Coenzyme A; Cytidine monophosphate; Cytidine triphosphate; Dihydroxyacetone phosphate; Glycerol 3-phosphate; Hydrogen Ion; LysoPA(8:0/0:0); NAD; NADH; Octanoyl-CoA; PG(16:0/16:0); Phosphate; Pyrophosphate; Undecanoyl-CoA; Water

Reactions among these elements
1. Dihydroxyacetone phosphate + NADH => Glycerol 3-phosphate + NAD; catalysed by Glycerol-3-phosphate dehydrogenase [NAD(+)], cytoplasmic (GPD1)
2. Octanoyl-CoA + Glycerol 3-phosphate => Coenzyme A + LysoPA(8:0/0:0); catalysed by Glycerol-3-phosphate acyltransferase (GPAM)

References
PMID 16678169, PMID 21173190, PMID 22409430, PMID 18238778, PMID 16460752, PMID 24549054, PMID 7772607, PMID 14702039, PMID 17974005